Ubiquinone and other terpenoid-quinone biosynthesis in Klebsiella pneumoniae ATCC 25955
Subsystem of AGORA2 Klebsiella pneumoniae ATCC 25955, a genome-scale metabolic model of Klebsiella pneumoniae ATCC 25955, version 2.01. It holds 22 reactions and 20 genes.
Reactions are grouped by the subsystem they have in other AGORA2 strains.

1. oxidoreductase (2OMMBOX), EC 1.14.13.-
   2-Octaprenyl-3-methyl-6-methoxy-1,4-benzoquinone + Nicotinamide adenine dinucleotide phosphate - reduced + O2 => Water + Nicotinamide adenine dinucleotide phosphate + 2-Octaprenyl-3-methyl-5-hydroxy-6-methoxy-1,4-benzoquinone  (cytoplasm)
   Genes: K685_RS0118415 or WP_032429863.1

2. 3-demethylubiquinone-9 3-o-methyltransferase (DMQMT2), EC 2.1.1.64
   S-Adenosyl-L-methionine + 2-Octaprenyl-3-methyl-5-hydroxy-6-methoxy-1,4-benzoquinone <=> S-Adenosyl-L-homocysteine + Ubiquinone-8  (cytoplasm)
   Genes: K685_RS0115730

3. Chorismate pyruvate lyase (CHRPL), EC 4.1.3.40
   chorismate => 4-hydroxybenzoate + Pyruvate  (cytoplasm)
   Genes: WP_002884807.1 or K685_RS0111375

4. Hydroxybenzoate octaprenyltransferase (HBZOPT), EC 2.5.1.39
   4-hydroxybenzoate + all-trans-Octaprenyl diphosphate => 3-Octaprenyl-4-hydroxybenzoate + Diphosphate  (cytoplasm)
   Genes: K685_RS0111380

5. Octaprenyl-hydroxybenzoate decarboxylase (OPHBDC), EC 4.1.1.-
   3-Octaprenyl-4-hydroxybenzoate + proton => 2-Octaprenylphenol + Carbon dioxide  (cytoplasm)
   Genes: K685_RS0108885 or K685_RS0122595 or K685_RS0115415

6. R04987 (NOPHMO), EC 1.14.13.-
   2-Octaprenylphenol + proton + Nicotinamide adenine dinucleotide phosphate - reduced + O2 => 2-Octaprenyl-6-hydroxyphenol + Water + Nicotinamide adenine dinucleotide phosphate  (cytoplasm)
   Genes: K685_RS0108920

7. 2-octaprenyl-6-hydroxyphenol methylase (OHPHM), EC 2.1.1.222, 2.1.1.64
   2-Octaprenyl-6-hydroxyphenol + S-Adenosyl-L-methionine => 2-Octaprenyl-6-methoxyphenol + S-Adenosyl-L-homocysteine + proton  (cytoplasm)
   Genes: K685_RS0115730

8. 2-octaprenyl-6-methoxyphenol hydroxylase (2OMPHH), EC 1.14.13.-
   2-Octaprenyl-6-methoxyphenol + O2 => 2-Octaprenyl-6-methoxy-1,4-benzoquinone + Water  (cytoplasm)
   Genes: K685_RS0108765

9. 2-octaprenyl-6-methoxyphenol hydroxylase (anaerobic) (OMPHHX3), EC 1.14.13.-
   2-Octaprenyl-6-methoxyphenol + 2 ATP + 3 Water + Nicotinamide adenine dinucleotide => 2-Octaprenyl-6-methoxy-1,4-benzoquinol + 2 ADP + 3 proton + Nicotinamide adenine dinucleotide - reduced + 2 hydrogenphosphate  (cytoplasm)

10. 2-Octaprenyl-6-methoxy-benzoquinol methylase (OMBZLM), EC 2.1.1.201
   2-Octaprenyl-6-methoxy-1,4-benzoquinol + S-Adenosyl-L-methionine => 2-Octaprenyl-3-methyl-6-methoxy- 1,4-benzoquinol + S-Adenosyl-L-homocysteine + proton  (cytoplasm)

11. 2-Octaprenyl-3-methyl-6-methoxy-1,4-benzoquinol hydroxylase (anaerobic) (OMMBLHX3), EC 1.14.13.-
   2-Octaprenyl-3-methyl-6-methoxy- 1,4-benzoquinol + 2 ATP + 3 Water + Nicotinamide adenine dinucleotide => 2-Octaprenyl-3-methyl-5-hydroxy-6-methoxy-1,4-benzoquinol + 2 ADP + 3 proton + Nicotinamide adenine dinucleotide - reduced + 2 hydrogenphosphate  (cytoplasm)

12. 3-Dimethylubiquinonol 3-methyltransferase (DMQMT), EC 2.1.1.64
   2-Octaprenyl-3-methyl-5-hydroxy-6-methoxy-1,4-benzoquinol + S-Adenosyl-L-methionine => S-Adenosyl-L-homocysteine + proton + Ubiquinol-8  (cytoplasm)

13. 2-Octaprenylphenol hydroxylase (anaerobic) (OPHHX3)
   2-Octaprenylphenol + 2 ATP + 3 Water + Nicotinamide adenine dinucleotide => 2-Octaprenyl-6-hydroxyphenol + 2 ADP + 3 proton + Nicotinamide adenine dinucleotide - reduced + 2 hydrogenphosphate  (cytoplasm)

14. isochorismate synthase (ICHORS), EC 5.4.99.6
   chorismate <=> Isochorismate  (cytoplasm)
   Genes: K685_RS0115615 or K685_RS0118020 or K685_RS0115615 or K685_RS0115615

15. 2-succinyl-5-enolpyruvyl-6-hydroxy-3-cyclohexene-1-carboxylic-acid synthase (SEPHCHS), EC 2.2.1.9
   2-Oxoglutarate + proton + Isochorismate => 2-Succinyl-5-enolpyruvyl-6-hydroxy-3-cyclohexene-1-carboxylate + Carbon dioxide  (cytoplasm)
   Genes: K685_RS0115620

16. 2-succinyl-6-hydroxy-2,4-cyclohexadiene-1-carboxylate synthase (SHCHCS3), EC 4.2.99.20
   2-Succinyl-5-enolpyruvyl-6-hydroxy-3-cyclohexene-1-carboxylate => 2-Succinyl-6-hydroxy-2,4-cyclohexadiene-1-carboxylate + Pyruvate  (cytoplasm)
   Genes: K685_RS0115625 or WP_021440502.1

17. O-succinylbenzoate-CoA synthase (SUCBZS), EC 4.2.1.-
   2-Succinyl-6-hydroxy-2,4-cyclohexadiene-1-carboxylate => Water + o-Succinylbenzoate  (cytoplasm)
   Genes: WP_021440501.1 or K685_RS0115635

18. o-succinylbenzoate-CoA ligase (SUCBZL), EC 6.2.1.26
   ATP + Coenzyme A + o-Succinylbenzoate => AMP + Diphosphate + O-Succinylbenzoyl-CoA  (cytoplasm)
   Genes: K685_RS0115640

19. 1,4-dihydroxy-2-naphthoyl-CoA synthase (DHNAS)
   proton + O-Succinylbenzoyl-CoA => 1,4-Dihydroxy-2-naphthoyl-CoA + Water  (cytoplasm)
   Genes: K685_RS0115630

20. naphthoate synthase (NPHS), EC 4.1.3.36
   O-Succinylbenzoyl-CoA => Coenzyme A + 1,4-Dihydroxy-2-naphthoate  (cytoplasm)
   Genes: K685_RS0115630

21. 1,4-dihydroxy-2-naphthoate octaprenyltransferase (DHNAOT4), EC 2.5.1.74
   1,4-Dihydroxy-2-naphthoate + proton + all-trans-Octaprenyl diphosphate => 2-Demethylmenaquinol 8 + Carbon dioxide + Diphosphate  (cytoplasm)

22. S-adenosylmethione:2-demthylmenaquinole methyltransferase (menaquinone 8) (AMMQLT8), EC 2.1.1.163
   2-Demethylmenaquinol 8 + S-Adenosyl-L-methionine => S-Adenosyl-L-homocysteine + proton + Menaquinol 8  (cytoplasm)